One subsystem of 1170318.3 (emmamglass/ProbioticsAndWomensHealth), a genome-scale metabolic model of Cutibacterium avidum 44067: 16 reactions and 20 genes.
The model file names no subsystems; reactions are grouped by the subsystem or pathway that their identifiers have in BiGG, VMH, KEGG or MetaCyc, so a group may be only a fragment of its pathway.
Gene identifiers with a prefix, such as pra:PALO_10925, appear to be sequence matches in KEGG and can belong to other species.

reaction | equation | compartment | EC | gene rule | PMID
L-Alanine:NAD+ oxidoreductase (deaminating) | H2O + NAD + L-Alanine ⇌ NADH + NH3 + Pyruvate + H+ | cytosol | 1.4.1.1 | pra:PALO_10925 | -
ASNN | L-Asparagine + H2O → NH3 + L-Aspartate | cytosol | 3.5.1.1, 3.5.1.38 | pra:PALO_08730 or oan:Oant_0630 | -
L-Aspartate ammonia-lyase | L-Aspartate ⇌ NH3 + Fumarate | cytosol | 3.5.1.38, 4.3.1.1 | pac:PPA0094 | -
2-(Nomega-L-arginino)succinate arginine-lyase (fumarate-forming) | L-Argininosuccinate ⇌ L-Arginine + Fumarate | cytosol | 4.3.2.1 | pra:PALO_04340 | -
L-ASPARTATE-OXIDASE-RXN | H2O + O2 + L-Aspartate → NH3 + H2O2 + Oxaloacetate | cytosol | 1.4.3.16, 1.4.3.2 | pra:PALO_06300 | -
ARGSS | ATP + L-Aspartate + Citrulline → PPi + AMP + 2 H+ + L-Argininosuccinate | cytosol | 6.3.4.5 | pra:PALO_11290 | -
Succinate-Semialdehyde Dehydrogenase (Nad(P)+) | 4-Oxobutanoate + H2O + NADP ⇌ NADPH + Succinate + 2 H+ | cytosol | 1.2.1.16, 1.2.1.79 | pra:PALO_10180 | -
Succinate-semialdehyde dehydrogenase | H2O + NAD + 4-Oxobutanoate ⇌ NADH + Succinate + 2 H+ | cytosol | 1.2.1.16, 1.2.1.24 | pra:PALO_10180 | -
(S)-1-Pyrroline-5-Carboxylate:Nadp+ Oxidoreductase | 2 H2O + NADP + 1-Pyrroline-5-carboxylate ⇌ NADPH + L-Glutamate + H+ | cytosol | 1.5.1.12 | rcp:RCAP_rcc02647 | -
L-Glutamate:NAD+ oxidoreductase (deaminating) | H2O + NAD + L-Glutamate ⇌ NADH + NH3 + 2-Oxoglutarate + H+ | cytosol | 1.4.1.2, 1.4.1.3, 1.4.1.4 | pra:PALO_04440 | -
GOGAT | NADP + 2 L-Glutamate ⇌ NADPH + 2-Oxoglutarate + L-Glutamine + H+ | cytosol | 1.4.1.13 | pra:PALO_05265 or pra:PALO_05260 or dtn:DTL3_1652 | -
Glutamate Dehydrogenase 2 | H2O + NADP + L-Glutamate ⇌ NADPH + NH3 + 2-Oxoglutarate + H+ | cytosol | 1.4.1.3, 1.4.1.4 | pra:PALO_05265 or pra:PALO_03420 or pra:PALO_05260 or dtn:DTL3_1652 | -
Glucosamine--Fructose-6-Phosphate Aminotransferase (Isomerizing) | L-Glutamine + D-fructose-6-phosphate ⇌ D-Glucosamine phosphate + L-Glutamate | cytosol | 2.6.1.16 | pra:PALO_02000 | -
Glutamate-Ammonia Ligase | ATP + NH3 + L-Glutamate → ADP + Phosphate + L-Glutamine + H+ | cytosol | 6.3.1.2 | pra:PALO_07425 or pra:PALO_07465 | -
GLUN | H2O + L-Glutamine → NH3 + L-Glutamate | cytosol | 3.5.1.2, 3.5.1.38, 6.3.5.4 | pra:PALO_06060 or haxi:HAALTHF_04080n or pra:PALO_06055 | -
1-Pyrroline-5-Carboxylate Dehydrogenase | 2 H2O + NAD + 1-Pyrroline-5-carboxylate ⇌ NADH + L-Glutamate + H+ | cytosol | 1.5.1.12 | rcp:RCAP_rcc02647 | -

Genes: pra:PALO_04440, pra:PALO_04340, pac:PPA0094, pra:PALO_07425, pra:PALO_07465, pra:PALO_05265, pra:PALO_05260, dtn:DTL3_1652, pra:PALO_03420, pra:PALO_10925, pra:PALO_02000, pra:PALO_08730, oan:Oant_0630, pra:PALO_10180, pra:PALO_06060, haxi:HAALTHF_04080n, pra:PALO_06055, rcp:RCAP_rcc02647, pra:PALO_06300, pra:PALO_11290

Subsystem: Alanine, aspartate and glutamate metabolism